AGORA2 Escherichia coli P0301867 4: Fatty acid oxidation
Organism: Escherichia coli P0301867 4
10 reactions and 8 genes.

reaction | equation | compartment | EC | gene rule | PMID
ACACT2r: acetyl-CoA C-acyltransferase (butanoyl-CoA) (r) | Acetyl-CoA + Butanoyl-CoA <=> 3-Oxohexanoyl-CoA + CoA | cytosol | 2.3.1.16 | (ECP03018674_RS22990 or ECP03018674_RS14680 or ECP03018674_RS14100) or (ECP03018674_RS14100 or ECP03018674_RS17075 or ECP03018674_RS22990 or ECP03018674_RS14680) | -
ACACT3r: acetyl-CoA C-acyltransferase (hexanoyl-CoA) (r) | Acetyl-CoA + Hexanoyl-CoA (n-C6:0CoA) <=> 3-Oxooctanoyl-CoA + CoA | cytosol | 2.3.1.16 | ECP03018674_RS22990 or ECP03018674_RS14680 or ECP03018674_RS14100 | -
ACACT4r: acetyl-CoA C-acyltransferase (octanoyl-CoA) (r) | Acetyl-CoA + Octanoyl-CoA (n-C8:0CoA) <=> 3-Oxodecanoyl-CoA + CoA | cytosol | 2.3.1.16 | ECP03018674_RS22990 or ECP03018674_RS14680 or ECP03018674_RS14100 | -
ACACT5r: acetyl-CoA C-acyltransferase (decanoyl-CoA) (r) | Acetyl-CoA + Decanoyl-CoA (n-C10:0CoA) <=> 3-Oxododecanoyl-CoA + CoA | cytosol | 2.3.1.16 | ECP03018674_RS14100 or ECP03018674_RS22990 or ECP03018674_RS14680 | -
ACACT6r: acetyl-CoA C-acyltransferase (dodecanoyl-CoA) (r) | Acetyl-CoA + Dodecanoyl-CoA (n-C12:0CoA) <=> 3-Oxotetradecanoyl-CoA + CoA | cytosol | 2.3.1.16 | ECP03018674_RS14100 or ECP03018674_RS14680 or ECP03018674_RS22990 | -
ACACT7r: acetyl-CoA C-acyltransferase (tetradecanoyl-CoA) (r) | Acetyl-CoA + Tetradecanoyl-CoA (n-C14:0CoA) <=> 3-oxopalmitoyl-CoA(4-) + CoA | cytosol | 2.3.1.16 | ECP03018674_RS14100 or ECP03018674_RS22990 or ECP03018674_RS14680 | -
ACOATA: Acetyl Coenzyme A Acp Transacylase | acyl carrier protein + Acetyl-CoA <=> Acetyl-ACP + CoA | cytosol | 2.3.1.38 | ECP03018674_RS08165 and ECP03018674_RS08185 | -
BBTCOAOX: Butyrobetainyl-CoA conversion to crotonobetainyl-CoA | gamma-butyrobetainyl-CoA + NAD+ <=> crotonobetainyl-CoA + H+ + NADH | cytosol | - | - | -
CRNCBCT: crotonobetainyl-CoA: carnitine CoA transferase | L-Carnitine + crotonobetainyl-CoA <=> L-Carnitinyl-CoA + crotonobetaine | cytosol | 2.8.3.21 | ECP03018674_RS02175 | -
MCOATA: Malonyl Coenzyme A-Acp Transacylase | acyl carrier protein + Malonyl-CoA <=> CoA + Malonyl-[acyl-carrier protein] | cytosol | 2.3.1.85 | ECP03018674_RS08170 | -